Path2Models BMID000000141159: Penicillin and cephalosporin biosynthesis
Organism: Bacteroides fragilis (strain YCH46)
1 reaction and 1 gene.
The model assigns no subsystems; reactions are grouped by the KEGG pathway of their KEGG reaction, so a group may be only a fragment of its pathway. Arrows are two-way because the pipeline did not curate directions.

1. Penicillin hydrolase (MNXR60099_i), EC 3.5.2.6
   H2O + penicillin <-> penicilloic acid  (intracellular)
   Genes: BF1250